One subsystem of AGORA2 Streptococcus mitis SK575, a genome-scale metabolic model of Streptococcus mitis SK575, version 2.01: 30 reactions and 40 genes.

1. 6-phospho-beta-glucosidase, EC 3.2.1.86
   Water + Salicin 6-phosphate → 2-(Hydroxymethyl)phenol + D-Glucose 6-phosphate  (cytosol)
   Genes: WP_000943503.1 or WP_000140150.1 or HMPREF1048_RS11535

2. alpha-D-Glucose 6-phosphate ketol-isomerase, EC 5.3.1.9
   D-Glucose 6-phosphate ⇌ beta-D-glucose 6-phosphate  (cytosol)
   Genes: HMPREF1048_RS06170 or WP_000018269.1

3. beta-D-Glucose 6-phosphate ketol-isomerase, EC 5.3.1.9
   beta-D-glucose 6-phosphate ⇌ D-Fructose 6-phosphate  (cytosol)
   Genes: WP_000018269.1 or HMPREF1048_RS06170

4. Phosphofructokinase, EC 2.7.1.11
   ATP + D-Fructose 6-phosphate → ADP + D-Fructose 1,6-bisphosphate + proton  (cytosol)
   Genes: 1095736.3.1222_22.peg

5. Fructose-Bisphosphate Aldolase, EC 4.1.2.13
   D-Fructose 1,6-bisphosphate ⇌ Dihydroxyacetone phosphate + Glyceraldehyde 3-phosphate  (cytosol)
   Genes: 1095736.3.158_5.peg

6. Triose-Phosphate Isomerase, EC 5.3.1.1
   Dihydroxyacetone phosphate ⇌ Glyceraldehyde 3-phosphate  (cytosol)
   Genes: 1095736.3.309_45.peg

7. glyceraldehyde-3-phosphate dehydrogenase (NADP+) irreversible
   Glyceraldehyde 3-phosphate + Water + Nicotinamide adenine dinucleotide phosphate → 3-Phospho-D-glycerate + 2 proton + Nicotinamide adenine dinucleotide phosphate - reduced  (cytosol)
   Genes: HMPREF1048_RS11210

8. Phosphoglycerate Kinase, EC 2.7.2.3
   3-Phospho-D-glycerate + ATP ⇌ 3-Phospho-D-glyceroyl phosphate + ADP  (cytosol)
   Genes: 1095736.3.1609_30.peg

9. Glyceraldehyde-3-Phosphate Dehydrogenase, EC 1.2.1.12, 1.2.1.59
   Glyceraldehyde 3-phosphate + Nicotinamide adenine dinucleotide + hydrogenphosphate ⇌ 3-Phospho-D-glyceroyl phosphate + proton + Nicotinamide adenine dinucleotide - reduced  (cytosol)
   Genes: 1095736.3.510_11.peg

10. D-Glyceraldehyde-3-phosphate:NADP+ oxidoreductase(phosphorylating), EC 1.2.1.13, 1.2.1.59
   Glyceraldehyde 3-phosphate + Nicotinamide adenine dinucleotide phosphate + hydrogenphosphate ⇌ 3-Phospho-D-glyceroyl phosphate + proton + Nicotinamide adenine dinucleotide phosphate - reduced  (cytosol)
   Genes: 1095736.3.1664_12.peg

11. Phosphoglycerate Mutase, EC 5.4.2.1, 5.4.2.11, 5.4.2.12
   D-Glycerate 2-phosphate ⇌ 3-Phospho-D-glycerate  (cytosol)
   Genes: 1095736.3.706_33.peg

12. Glucose-6-Phosphate Isomerase, EC 5.3.1.9
   D-Glucose 6-phosphate ⇌ D-Fructose 6-phosphate  (cytosol)
   Genes: 1095736.3.692_27.peg

13. Phosphoglucomutase, EC 5.4.2.2, 5.4.2.5, 5.4.2.8
   D-Glucose 1-phosphate ⇌ D-Glucose 6-phosphate  (cytosol)
   Genes: WP_000121688.1 or HMPREF1048_RS11180

14. Salicin 6 phosphate glucohydrolase, EC 3.2.1.86
   Water + Salicin 6-phosphate → 2-(Hydroxymethyl)phenol + beta-D-glucose 6-phosphate  (cytosol)
   Genes: (WP_000140150.1 or HMPREF1048_RS11535 or WP_000943503.1) or (HMPREF1048_RS11535 or WP_000140150.1 or WP_000943503.1)

15. Arbutin 6-phosphate glucohydrolase, EC 3.2.1.86
   Arbutin 6-phosphate + Water → D-Glucose 6-phosphate + Hydroquinone  (cytosol)
   Genes: WP_000140150.1 or HMPREF1048_RS11535 or WP_000943503.1

16. Arbutin 6-phosphate glucohydrolase, EC 3.2.1.86
   Arbutin 6-phosphate + Water → beta-D-glucose 6-phosphate + Hydroquinone  (cytosol)
   Genes: (WP_000140150.1 or HMPREF1048_RS11535 or WP_000943503.1) or (HMPREF1048_RS11535 or WP_000140150.1 or WP_000943503.1)

17. Acetyl Coenzyme A Synthetase, EC 6.2.1.1
   Acetate + ATP + Coenzyme A → Acetyl-CoA + AMP + Diphosphate  (cytosol)

18. pyruvate dehydrogenase (dihydrolipoamide) reversible, EC 2.3.1.12
   S-Acetyldihydrolipoamide + Coenzyme A ⇌ Acetyl-CoA + dihydrolipoamide  (cytosol)
   Genes: HMPREF1048_RS04970

19. pyruvate dehydrogenase (dihydrolipoamide dehydrogenase), EC 1.8.1.4
   dihydrolipoamide + Nicotinamide adenine dinucleotide → proton + lipoamide + Nicotinamide adenine dinucleotide - reduced  (cytosol)
   Genes: HMPREF1048_RS04975 or HMPREF1048_RS09125

20. alcohol dehydrogenase (ethanol), EC 1.1.1.1, 1.1.1.71
   Ethanol + Nicotinamide adenine dinucleotide ⇌ Acetaldehyde + proton + Nicotinamide adenine dinucleotide - reduced  (cytosol)
   Genes: (HMPREF1048_RS05275 or HMPREF1048_RS08150 or WP_000649459.1) or (HMPREF1048_RS08150 or WP_000649459.1 or HMPREF1048_RS05275)

21. 6-phospho-beta-glucosidase, EC 3.2.1.86
   6-Phospho-beta-D-glucosyl-(1,4)-D-glucose + Water → D-Glucose 6-phosphate + D-glucose  (cytosol)
   Genes: (WP_000140150.1 or HMPREF1048_RS11535 or WP_000943503.1) or (HMPREF1048_RS11535 or WP_000140150.1 or WP_000943503.1)

22. aldose 1-epimerase (glucose), reversible, EC 5.1.3.3
   beta D-glucose ⇌ D-glucose  (cytosol)
   Genes: HMPREF1048_RS07670 or WP_000119705.1

23. Hexokinase (D-Glucose:ATP), EC 2.7.1.1, 2.7.1.2
   ATP + D-glucose → ADP + D-Glucose 6-phosphate + proton  (cytosol)
   Genes: HMPREF1048_RS11780 or WP_000078564.1

24. Enolase, EC 4.2.1.11
   D-Glycerate 2-phosphate ⇌ Water + Phosphoenolpyruvate  (cytosol)
   Genes: 1095736.3.1672_3.peg

25. Pyruvate Kinase, EC 2.7.1.40
   ADP + proton + Phosphoenolpyruvate → ATP + Pyruvate  (cytosol)
   Genes: 1095736.3.1221_36.peg

26. L-Lactate Dehydrogenase, EC 1.1.1.27
   L-lactate + Nicotinamide adenine dinucleotide ⇌ proton + Nicotinamide adenine dinucleotide - reduced + Pyruvate  (cytosol)
   Genes: (HMPREF1048_RS08960 or WP_000204727.1) or (HMPREF1048_RS08960 or WP_000204727.1)

27. fructose-1-phosphate kinase, EC 2.7.1.56
   ATP + D-Fructose 1-phosphate → ADP + D-Fructose 1,6-bisphosphate + proton  (cytosol)
   Genes: ((WP_000640791.1 or HMPREF1048_RS09000) and (WP_000604290.1 or HMPREF1048_RS05385)) or (WP_000191956.1 or HMPREF1048_RS11400)

28. glucose-1-phosphate adenylyltransferase, EC 2.7.7.27
   ATP + D-Glucose 1-phosphate + proton → ADP alpha-D-glucoside(2-) + Diphosphate  (cytosol)
   Genes: (HMPREF1048_RS11220 or WP_000787247.1) and HMPREF1048_RS11225

29. ATPD-glucose 6-phosphotransferase, EC 2.7.1.1
   ATP + beta D-glucose → ADP + beta-D-glucose 6-phosphate + proton  (cytosol)
   Genes: HMPREF1048_RS11780 or WP_000078564.1

30. Phosphofructokinase, EC 2.7.1.11
   ATP + D-Tagatose 6-phosphate → ADP + proton + D-Tagatose 1,6-biphosphate  (cytosol)
   Genes: ((WP_000640791.1 or HMPREF1048_RS09000) and (HMPREF1048_RS05385 or WP_000604290.1)) or HMPREF1048_RS08970 or (HMPREF1048_RS11400 or WP_000191956.1)

Subsystem: Glycolysis/gluconeogenesis